nickel/Exchange in an organism or community that the file does not name
Subsystem of BIFADO (epalanques/MSBHH), a genome-scale metabolic model of an organism or community that the file does not name. It holds 1 reaction.

Boundary reactions, boundary, both ways: nickel.